A KEGG organism pathway
Organism: Clavispora lusitaniae ATCC 42720 (Eukaryotes > Fungi > Ascomycetes > Pichiomycetes)
Derived from the reference map by orthology, which does not show that the pathway is active here.

Genes:
CLUG_03115: hypothetical protein [K10413]
CLUG_03479: hypothetical protein [K10415]
CLUG_03710: hypothetical protein [K04648]
CLUG_04755: hypothetical protein [K10426]
CLUG_04185: hypothetical protein [K10427]
CLUG_05178: hypothetical protein [K16575]
CLUG_05413: hypothetical protein [K10364]
CLUG_00342: hypothetical protein [K10365]
CLUG_02735: tubulin alpha chain [K07374]
CLUG_04467: tubulin beta chain [K07375]
CLUG_04492: hypothetical protein [K10389]
CLUG_03848: hypothetical protein [K10396; EC 5.6.1.3]
CLUG_00623: hypothetical protein [K10398]
CLUG_02933: hypothetical protein [K11498]
CLUG_00944: hypothetical protein [K10401]
CLUG_01638: hypothetical protein [K10405; EC 5.6.1.4]
CLUG_02557: hypothetical protein [K10356]
CLUG_03252: hypothetical protein [K10357]
CLUG_04911: hypothetical protein [K10352]
CLUG_03241: actin [K10355]
CLUG_02641: hypothetical protein [K17945]

The pathway described above: Motor proteins - Clavispora lusitaniae ATCC 42720
KEGG pathway clu04814
Class: Cellular Processes > Cell motility
